Glyoxylate and dicarboxylate metabolism in an organism or community that the file does not name
Subsystem of gapfilled_cpd00056_c0 (C-CoMP-STC/GEM-mit1002), a genome-scale metabolic model of an organism or community that the file does not name. It holds 14 reactions and 15 genes.
The model file names no subsystems; reactions are grouped by the subsystem or pathway that their identifiers have in BiGG, VMH, KEGG or MetaCyc, so a group may be only a fragment of its pathway.

reaction | equation | compartment | EC | gene rule | PMID
(R)-Glycerate:NAD+ oxidoreductase | NAD + Glycerate ⇌ NADH + H+ + Tartronate semialdehyde | cytosol | 1.1.1.60 | 1897 | -
hydroxypyruvate aldose-ketose-isomerase | Hydroxypyruvate ⇌ Tartronate semialdehyde | cytosol | 5.3.1.22 | 354 | -
(R)-Glycerate:NADP+ oxidoreductase | NADP + Glycerate ⇌ NADPH + H+ + Tartronate semialdehyde | cytosol | 1.1.1.60 | 1897 | -
isocitrate glyoxylate-lyase (succinate-forming) | Isocitrate ⇌ Succinate + Glyoxalate | cytosol | 4.1.3.1 | 2733 | -
4-hydroxy-2-oxoglutarate glyoxylate-lyase (pyruvate-forming) | 4-Hydroxy-2-oxoglutarate ⇌ Pyruvate + Glyoxalate | cytosol | 4.1.3.16, 4.1.3.42 | (2320 or 2349) and (2320 or 2349) | -
Glycolate:NAD+ oxidoreductase | NAD + Glycolate ⇌ NADH + Glyoxalate + H+ | cytosol | 1.1.1.26, 1.1.1.29, 1.1.99.14 | - | -
Glycolate:NADP+ oxidoreductase | NADP + Glycolate ⇌ NADPH + Glyoxalate + H+ | cytosol | 1.1.1.26, 1.1.1.79 | - | -
hydrogen-peroxide:hydrogen-peroxide oxidoreductase | 2 H2O + O2 → 2 H2O2 | cytosol | 1.11.1.21, 1.11.1.6 | 3418 or 447 or 2381 or 3236 or 2428 | -
10-Formyltetrahydrofolate amidohydrolase | H2O + 10-Formyltetrahydrofolate → Formate + H+ + Tetrahydrofolate | cytosol | 3.5.1.10 | 387 | -
Formate:NAD+ oxidoreductase | NAD + Formate → NADH + CO2 | cytosol | 1.17.1.9, 1.2.1.2 | 1644 | -
glycine synthase | NAD + Glycine + Tetrahydrofolate ⇌ NADH + CO2 + NH3 + 5-10-Methylenetetrahydrofolate | cytosol | 1.4.4.2, 1.8.1.4, 2.1.2.10 | - | -
L-Glutamate:ferredoxin oxidoreductase (transaminating) | 2 L-Glutamate + 2 Oxidizedferredoxin ⇌ 2-Oxoglutarate + L-Glutamine + 2 H+ + 2 Reducedferredoxin | cytosol | 1.4.7.1 | 2045 | -
2-Phosphoglycolate phosphohydrolase | H2O + 2-Phosphoglycolate → Phosphate + Glycolate | cytosol | 3.1.3.18 | 2146 or 1657 | -
glycolaldehyde:NAD+ oxidoreductase | H2O + NAD + Glycolaldehyde → NADH + 2 H+ + Glycolate | cytosol | 1.2.1.21 | - | -